Triacylglycerol Metabolism TG(14:0/14:0/26:0) (SMP0006977, PW007835)

Organism: Saccharomyces cerevisiae
Category: Metabolite Pathway / Metabolic

Summary:
A triglyceride (TG, triacylglycerol, TAG, or triacylglyceride) is an ester derived from glycerol and three fatty acids. The biosynthesis of triacylglycerol is localized to the endoplasmic reticulum membrane and starts with glycerol 3-phosphate reacting with acyl-CoA through a glycerol-3-phosphate O-acyltransferase resulting in the release of lysophosphatidic acid (LPA). This, in turn, reacts with an acyl-CoA through a lipase complex resulting in the release of CoA and phosphatidic acid. Phosphatidic acid reacts with water through a phosphatidic acid phosphohydrolase 1 resulting in the release of a phosphate and a diacylglycerol. This reaction can be reversed through a CTP-dependent diacylglycerol kinase. The diacylglycerol reacts in the endoplasmic reticulum with an acyl-CoA through a diacylglycerol O-acyltransferase resulting in the release of coenzyme A and a triacylglycerol. Triacylglycerol metabolism begins with a reaction with water through lipase resulting in the release of a fatty acid, hydrogen ion, and a diacylglycerol. Diacylglycerol then reacts with a lipase 3 resulting in the release of a fatty acid and a monoacylglycerol. Monoacylglycerol reacts with monoglyceride lipase resulting in the release of a fatty acid in glycerol.

Reactions and transport:
1. long-chain fatty acyl-CoA + Glycerol 3-phosphate => Coenzyme A + LPA(14:0/0:0); enzyme: Glycerol-3-phosphate O-acyltransferase (GPT2, SCT1); EC 2.3.1.15,2.3.1.42
2. long-chain fatty acyl-CoA + LPA(14:0/0:0) => Coenzyme A + PA(14:0/14:0); enzyme: oleoyl-CoA: lysophosphatidate acyltransferase (LOA1, ALE1, TGL4, SLC1, TGL5); EC 2.3.1.23,2.3.1.51
3. PA(14:0/14:0) + Water => DG(14:0/26:0/0:0) + Phosphate; enzyme: Phosphatidic acid phosphohydrolase 1 (PAH1); EC 3.1.3.4
4. long-chain fatty acyl-CoA + DG(14:0/26:0/0:0) => Coenzyme A + TG(14:0/14:0/26:0); enzyme: Diacylglycerol O-acyltransferase 1 (DGA1); EC 2.3.1.20,2.3.1.22
5. Water + TG(14:0/14:0/26:0) => Hydrogen Ion + DG(14:0/26:0/0:0) + Fatty Acid; enzyme: triacylglycerol lipase complex (TGL3, TGL4, TGL5, TGL1, TGL2); EC 3.1.1.13
6. Water + DG(14:0/26:0/0:0) => Palmitic acid + Hydrogen Ion + MG(14:0/0:0/0:0); enzyme: Lipase 3 (TGL3); EC 3.1.1.3
7. MG(14:0/0:0/0:0) + DG(14:0/26:0/0:0) => TG(14:0/14:0/26:0)
8. Water + MG(14:0/0:0/0:0) => Glycerol + Palmitic acid + Hydrogen Ion; enzyme: Monoglyceride lipase (YJU3); EC 3.1.1.23
9. Cytidine triphosphate + DG(14:0/26:0/0:0) => PA(14:0/14:0) + CDP + Hydrogen Ion; enzyme: CTP-dependent diacylglycerol kinase 1 (DGK1); EC 2.7.1.174
10. long-chain fatty acyl-CoA + Glycerol 3-phosphate => Coenzyme A + LPA(14:0/0:0); enzyme: glycerol-3-phosphate O-acyltransferase / dihydroxyacetone phosphate acyltransferase (GPT2); EC 2.3.1.15,2.3.1.42

Proteins:
Lipase 3 (TGL3, P40308); Lipase 2 (TGL2, P54857); Lipase 5 (TGL5, Q12043); Lipase 4 (TGL4, P36165); Diacylglycerol O-acyltransferase 1 (DGA1, Q08650); Sterol esterase TGL1 (TGL1, P34163); Monoglyceride lipase (YJU3, P28321); Glycerol-3-phosphate O-acyltransferase 2 (GPT2, P36148); Glycerol-3-phosphate O-acyltransferase 1 (SCT1, P32784); acyl-CoA:lyso-phospholipid acyltransferase (ALE1, Q08548); Probable 1-acyl-sn-glycerol-3-phosphate acyltransferase (SLC1, P33333); Lysophosphatidic acid:oleoyl-CoA acyltransferase 1 (LOA1, Q06508); glycerol-3-phosphate O-acyltransferase / dihydroxyacetone phosphate acyltransferase (GPT2, P36148); CTP-dependent diacylglycerol kinase 1 (DGK1, Q12382); Phosphatidic acid phosphohydrolase 1 (PAH1, P32567)

Metabolites:
CDP; Coenzyme A; Cytidine triphosphate; DG(14:0/26:0/0:0); Fatty Acid; Glycerol; Glycerol 3-phosphate; Hydrogen Ion; LPA(14:0/0:0); MG(14:0/0:0/0:0); PA(14:0/14:0); Palmitic acid; Phosphate; TG(14:0/14:0/26:0); Water; long-chain fatty acyl-CoA

References:
PMID 10515935, PMID 16916618, PMID 16267052, PMID 22345606, PMID 11544256, PMID 8196765, PMID 24374639, PMID 7608137, PMID 1332308, PMID 9169874, PMID 8972579, PMID 8203164, PMID 8408076, PMID 9169867